Skeletal Muscle ['T3(81438)'] (ACabbia/tissueModels-distance): ROS Detoxification
Organism: an organism or community that the file does not name
7 reactions and 4 genes.
The model file names no subsystems; reactions are grouped by the subsystem or pathway that their identifiers have in BiGG, VMH, KEGG or MetaCyc, so a group may be only a fragment of its pathway.

1. catalase, EC 1.11.1.21, 1.11.1.6
   2 hydrogen peroxide → 2 water + dioxygen  (mitochondrion)
   Genes: HGNC:1516

2. superoxide dismutase, EC 1.15.1.1
   2 proton + 2 superoxide → hydrogen peroxide + dioxygen  (cytoplasm)
   Genes: HGNC:11179

3. superoxide dismutase, extracellular, EC 1.15.1.1
   2 proton + 2 superoxide → hydrogen peroxide + dioxygen  (extracellular space)
   Genes: HGNC:11181

4. superoxide dismutase, EC 1.15.1.1
   2 proton + 2 superoxide → hydrogen peroxide + dioxygen  (mitochondrion)
   Genes: HGNC:11180

5. superoxide dismutase, nuclear, EC 1.15.1.1
   2 proton + 2 superoxide → hydrogen peroxide + dioxygen  (nucleus)
   Genes: HGNC:11179

6. superoxide dismutase, peroxisome, EC 1.15.1.1
   2 proton + 2 superoxide → hydrogen peroxide + dioxygen  (peroxisome)
   Genes: HGNC:11179

7. hydrogen-peroxide:hydrogen-peroxide oxidoreductase EC:1.11.1.6
   2 hydrogen peroxide → 2 water + dioxygen  (cytoplasm)
   Genes: HGNC:1516